# Metabolic pathways - Sphingomonas paucimobilis (part 2 of 8)
KEGG pathway spau01100
Organism: Sphingomonas paucimobilis (Prokaryotes > Bacteria > Alphaproteobacteria > Sphingomonas)
Projected from a reference pathway through KEGG orthologs, so not all of it need apply to this organism.

Histidine biosynthesis, PRPP => histidine (module M00026, complete in this genome):
3) Phosphoribosyl-AMP <=> 5-(5-Phospho-D-ribosylaminoformimino)-1-(5-phosphoribosyl)-imidazole-4-carboxamide. Phosphoribosyl-AMP + H2O <=> 5-(5-Phospho-D-ribosylaminoformimino)-1-(5-phosphoribosyl)-imidazole-4-carboxamide (R04037, EC 3.5.4.19). Catalysed by phosphoribosyl-AMP cyclohydrolase: hisI (DRN02_004315).
4) 5-(5-Phospho-D-ribosylaminoformimino)-1-(5-phosphoribosyl)-imidazole-4-carboxamide <=> N-(5'-Phospho-D-1'-ribulosylformimino)-5-amino-1-(5''-phospho-D-ribosyl)-4-imidazolecarboxamide (R04640, EC 5.3.1.16). Catalysed by phosphoribosylformimino-5-aminoimidazole carboxamide ribotide isomerase: hisA (DRN02_008895).
5) N-(5'-Phospho-D-1'-ribulosylformimino)-5-amino-1-(5''-phospho-D-ribosyl)-4-imidazolecarboxamide <=> D-erythro-1-(Imidazol-4-yl)glycerol 3-phosphate. N-(5'-Phospho-D-1'-ribulosylformimino)-5-amino-1-(5''-phospho-D-ribosyl)-4-imidazolecarboxamide + L-Glutamine <=> D-erythro-1-(Imidazol-4-yl)glycerol 3-phosphate + 1-(5'-Phosphoribosyl)-5-amino-4-imidazolecarboxamide + L-Glutamate (R04558, EC 4.3.2.10). Catalysed by imidazole glycerol-phosphate synthase subunit HisF: hisF (DRN02_008900); imidazole glycerol-phosphate synthase subunit HisH: hisH (DRN02_008890).
6) D-erythro-1-(Imidazol-4-yl)glycerol 3-phosphate <=> 3-(Imidazol-4-yl)-2-oxopropyl phosphate. D-erythro-1-(Imidazol-4-yl)glycerol 3-phosphate <=> 3-(Imidazol-4-yl)-2-oxopropyl phosphate + H2O (R03457, EC 4.2.1.19). Catalysed by imidazoleglycerol-phosphate dehydratase: hisB (DRN02_008885).
7) 3-(Imidazol-4-yl)-2-oxopropyl phosphate <=> L-Histidinol phosphate. L-Histidinol phosphate + 2-Oxoglutarate <=> 3-(Imidazol-4-yl)-2-oxopropyl phosphate + L-Glutamate (R03243, EC 2.6.1.9). Catalysed by histidinol-phosphate aminotransferase: DRN02_004575, DRN02_013035.
8) L-Histidinol phosphate <=> L-Histidinol. L-Histidinol phosphate + H2O <=> L-Histidinol + Orthophosphate (R03013, EC 3.1.3.15). Catalysed by histidinol-phosphatase: DRN02_013135.
9) L-Histidinol <=> L-Histidinal. L-Histidinol + NAD+ <=> L-Histidinal + NADH + H+ (R03012, EC 1.1.1.23). Catalysed by histidinol dehydrogenase: hisD (DRN02_000115), hisD (DRN02_011565).
10) L-Histidinal <=> L-Histidine. L-Histidinal + H2O + NAD+ <=> L-Histidine + NADH + H+ (R01163, EC 1.1.1.23). Catalysed by histidinol dehydrogenase: hisD.

Lysine biosynthesis, succinyl-DAP pathway, aspartate => lysine (module M00016, complete in this genome):
1) L-Aspartate <=> 4-Phospho-L-aspartate. ATP + L-Aspartate <=> ADP + 4-Phospho-L-aspartate (R00480, EC 2.7.2.4). Catalysed by aspartate kinase: DRN02_013930.
2) 4-Phospho-L-aspartate <=> L-Aspartate 4-semialdehyde. L-Aspartate 4-semialdehyde + Orthophosphate + NADP+ <=> 4-Phospho-L-aspartate + NADPH + H+ (R02291, EC 1.2.1.11). Catalysed by aspartate-semialdehyde dehydrogenase: DRN02_005575.
3) L-Aspartate 4-semialdehyde <=> (2S,4S)-4-Hydroxy-2,3,4,5-tetrahydrodipicolinate. L-Aspartate 4-semialdehyde + Pyruvate <=> (2S,4S)-4-Hydroxy-2,3,4,5-tetrahydrodipicolinate + H2O (R10147, EC 4.3.3.7). Catalysed by 4-hydroxy-tetrahydrodipicolinate synthase: DRN02_003730.
4) (2S,4S)-4-Hydroxy-2,3,4,5-tetrahydrodipicolinate <=> 2,3,4,5-Tetrahydrodipicolinate. 2,3,4,5-Tetrahydrodipicolinate + NAD+ + H2O <=> (2S,4S)-4-Hydroxy-2,3,4,5-tetrahydrodipicolinate + NADH + H+ (R04198, EC 1.17.1.8). Catalysed by 4-hydroxy-tetrahydrodipicolinate reductase: DRN02_009620. Alternatively: 2,3,4,5-Tetrahydrodipicolinate + NADP+ + H2O <=> (2S,4S)-4-Hydroxy-2,3,4,5-tetrahydrodipicolinate + NADPH + H+ (R04199, EC 1.17.1.8). Catalysed by 4-hydroxy-tetrahydrodipicolinate reductase: DRN02_009620.
5) 2,3,4,5-Tetrahydrodipicolinate <=> N-Succinyl-2-L-amino-6-oxoheptanedioate. Succinyl-CoA + 2,3,4,5-Tetrahydrodipicolinate + H2O <=> CoA + N-Succinyl-2-L-amino-6-oxoheptanedioate (R04365, EC 2.3.1.117). Catalysed by 2,3,4,5-tetrahydropyridine-2,6-dicarboxylate N-succinyltransferase: dapD (DRN02_010545).
6) N-Succinyl-2-L-amino-6-oxoheptanedioate <=> N-Succinyl-LL-2,6-diaminoheptanedioate. N-Succinyl-LL-2,6-diaminoheptanedioate + 2-Oxoglutarate <=> N-Succinyl-2-L-amino-6-oxoheptanedioate + L-Glutamate (R04475, EC 2.6.1.17). Catalysed by acetylornithine/N-succinyldiaminopimelate aminotransferase: DRN02_004610, DRN02_016755.
7) N-Succinyl-LL-2,6-diaminoheptanedioate <=> LL-2,6-Diaminoheptanedioate. N-Succinyl-LL-2,6-diaminoheptanedioate + H2O <=> Succinate + LL-2,6-Diaminoheptanedioate (R02734, EC 3.5.1.18). Catalysed by succinyl-diaminopimelate desuccinylase: DRN02_000045.
8) LL-2,6-Diaminoheptanedioate <=> meso-2,6-Diaminoheptanedioate (R02735, EC 5.1.1.7). Catalysed by diaminopimelate epimerase: dapF (DRN02_014925).
9) meso-2,6-Diaminoheptanedioate <=> L-Lysine. meso-2,6-Diaminoheptanedioate <=> L-Lysine + CO2 (R00451, EC 4.1.1.20). Catalysed by diaminopimelate decarboxylase: DRN02_006680, lysA (DRN02_012185).

Cobalamin biosynthesis, cobyrinate a,c-diamide => cobalamin (module M00122, complete in this genome):
1) Cob(II)yrinate a,c diamide <=> Adenosyl cobyrinate a,c diamide. 2 ATP + 2 Cob(II)yrinate a,c diamide + [Reduced NADPH---hemoprotein reductase] <=> 2 Triphosphate + 2 Adenosyl cobyrinate a,c diamide + [Oxidized NADPH---hemoprotein reductase] (R12184, EC 2.5.1.17). Catalysed by cob(I)alamin adenosyltransferase: DRN02_014585; cob(I)alamin adenosyltransferase: cobO (DRN02_016935).
2) Adenosyl cobyrinate a,c diamide <=> Adenosyl cobyrinate hexaamide. Adenosyl cobyrinate a,c diamide + 4 L-Glutamine + 4 ATP + 4 H2O <=> Adenosyl cobyrinate hexaamide + 4 L-Glutamate + 4 Orthophosphate + 4 ADP (R05225, EC 6.3.5.10). Catalysed by adenosylcobyric acid synthase: DRN02_016955.
3) Adenosyl cobyrinate hexaamide <=> Adenosyl cobinamide. ATP + Adenosyl cobyrinate hexaamide + (R)-1-Aminopropan-2-ol <=> ADP + Orthophosphate + Adenosyl cobinamide (R07302, EC 6.3.1.10). Catalysed by cobalamin biosynthesis protein CobC: DRN02_016945; adenosylcobinamide-phosphate synthase: cobD (DRN02_016950).
4) Adenosyl cobinamide <=> Adenosyl cobinamide phosphate. Adenosyl cobinamide + ATP <=> Adenosyl cobinamide phosphate + ADP (R05221, EC 2.7.1.156). Catalysed by adenosylcobinamide kinase / adenosylcobinamide-phosphate guanylyltransferase: cobU (DRN02_016940). Alternatively: Adenosyl cobinamide + GTP <=> Adenosyl cobinamide phosphate + GDP (R06558, EC 2.7.1.156). Catalysed by adenosylcobinamide kinase / adenosylcobinamide-phosphate guanylyltransferase: cobU.
Alternative to steps 3-4: Adenosyl cobyrinate hexaamide <=> Adenosyl cobinamide phosphate. Adenosyl cobyrinate hexaamide + D-1-Aminopropan-2-ol O-phosphate + ATP <=> Adenosyl cobinamide phosphate + ADP + Orthophosphate (R06529, EC 6.3.1.10). Catalysed by cobalamin biosynthesis protein CobC: DRN02_016945; adenosylcobinamide-phosphate synthase: cobD.
5) Adenosyl cobinamide phosphate <=> Adenosine-GDP-cobinamide. Adenosyl cobinamide phosphate + GTP <=> Adenosine-GDP-cobinamide + Diphosphate (R05222, EC 2.7.7.62). Catalysed by adenosylcobinamide kinase / adenosylcobinamide-phosphate guanylyltransferase: cobU.
6) New starting compound: Dimethylbenzimidazole <=> N1-(5-Phospho-alpha-D-ribosyl)-5,6-dimethylbenzimidazole. Nicotinate D-ribonucleotide + Dimethylbenzimidazole <=> Nicotinate + N1-(5-Phospho-alpha-D-ribosyl)-5,6-dimethylbenzimidazole + H+ (R04148, EC 2.4.2.21). Catalysed by nicotinate-nucleotide--dimethylbenzimidazole phosphoribosyltransferase: cobT (DRN02_016970).
7) N1-(5-Phospho-alpha-D-ribosyl)-5,6-dimethylbenzimidazole <=> alpha-Ribazole. N1-(5-Phospho-alpha-D-ribosyl)-5,6-dimethylbenzimidazole + H2O <=> alpha-Ribazole + Orthophosphate (R04594, EC 3.1.3.73). Catalysed by alpha-ribazole phosphatase: DRN02_016965.
8) Adenosine-GDP-cobinamide + alpha-Ribazole <=> Cobamide coenzyme. Cobamide coenzyme + GMP <=> Adenosine-GDP-cobinamide + alpha-Ribazole (R05223, EC 2.7.8.26). Catalysed by adenosylcobinamide-GDP ribazoletransferase: cobS (DRN02_016960).

Deoxyribonucleotide biosynthesis, ADP/GDP/CDP/UDP => dATP/dGTP/dCTP/dUTP (module M00053, complete in this genome):
1) ADP <=> dADP. dADP + Thioredoxin disulfide + H2O <=> Thioredoxin + ADP (R02017, EC 1.17.4.1). Catalysed by ribonucleoside-diphosphate reductase alpha chain: DRN02_010220; ribonucleoside-diphosphate reductase beta chain: DRN02_010240.
2) dADP <=> dATP. ATP + dADP <=> ADP + dATP (R01137, EC 2.7.4.6). Catalysed by nucleoside-diphosphate kinase: DRN02_003545.
3) New starting compound: GDP <=> dGDP. dGDP + Thioredoxin disulfide + H2O <=> GDP + Thioredoxin (R02019, EC 1.17.4.1). Catalysed by ribonucleoside-diphosphate reductase alpha chain: DRN02_010220; ribonucleoside-diphosphate reductase beta chain: DRN02_010240.
4) dGDP <=> dGTP. ATP + dGDP <=> ADP + dGTP (R01857, EC 2.7.4.6). Catalysed by nucleoside-diphosphate kinase: DRN02_003545.
5) New starting compound: CDP <=> dCDP. dCDP + Thioredoxin disulfide + H2O <=> Thioredoxin + CDP (R02024, EC 1.17.4.1). Catalysed by ribonucleoside-diphosphate reductase alpha chain: DRN02_010220; ribonucleoside-diphosphate reductase beta chain: DRN02_010240.
6) dCDP <=> dCTP. ATP + dCDP <=> ADP + dCTP (R02326, EC 2.7.4.6). Catalysed by nucleoside-diphosphate kinase: DRN02_003545.
7) New starting compound: UDP <=> dUDP. dUDP + Thioredoxin disulfide + H2O <=> Thioredoxin + UDP (R02018, EC 1.17.4.1). Catalysed by ribonucleoside-diphosphate reductase alpha chain: DRN02_010220; ribonucleoside-diphosphate reductase beta chain: DRN02_010240.
8) dUDP <=> dUTP. ATP + dUDP <=> ADP + dUTP (R02331, EC 2.7.4.6). Catalysed by nucleoside-diphosphate kinase: DRN02_003545.

Gluconeogenesis, oxaloacetate => fructose-6P (module M00003, complete in this genome):
1) Oxaloacetate <=> Phosphoenolpyruvate. ATP + Oxaloacetate <=> ADP + Phosphoenolpyruvate + CO2 (R00341, EC 4.1.1.49). Catalysed by phosphoenolpyruvate carboxykinase (ATP): DRN02_003605.
2) Phosphoenolpyruvate <=> 2-Phospho-D-glycerate. 2-Phospho-D-glycerate <=> Phosphoenolpyruvate + H2O (R00658, EC 4.2.1.11). Catalysed by enolase 1/2/3: DRN02_003180.
3) 2-Phospho-D-glycerate <=> 3-Phospho-D-glycerate (R01518, EC 5.4.2.11). Catalysed by 2,3-bisphosphoglycerate-dependent phosphoglycerate mutase: DRN02_011700.
4) 3-Phospho-D-glycerate <=> 3-Phospho-D-glyceroyl phosphate. ATP + 3-Phospho-D-glycerate <=> ADP + 3-Phospho-D-glyceroyl phosphate (R01512, EC 2.7.2.3). Catalysed by phosphoglycerate kinase: DRN02_005875.
5) 3-Phospho-D-glyceroyl phosphate <=> D-Glyceraldehyde 3-phosphate. D-Glyceraldehyde 3-phosphate + Orthophosphate + NAD+ <=> 3-Phospho-D-glyceroyl phosphate + NADH + H+ (R01061, EC 1.2.1.12). Catalysed by glyceraldehyde 3-phosphate dehydrogenase (phosphorylating): gap (DRN02_005885).
6) D-Glyceraldehyde 3-phosphate <=> Glycerone phosphate (R01015, EC 5.3.1.1). Catalysed by triosephosphate isomerase (TIM): DRN02_005630.
7) Glycerone phosphate + D-Glyceraldehyde 3-phosphate <=> D-Fructose 1,6-bisphosphate. D-Fructose 1,6-bisphosphate <=> Glycerone phosphate + D-Glyceraldehyde 3-phosphate (R01068, EC 4.1.2.13). Catalysed by fructose-bisphosphate aldolase, class I: DRN02_005855.
8) D-Fructose 1,6-bisphosphate <=> D-Fructose 6-phosphate. D-Fructose 1,6-bisphosphate + H2O <=> D-Fructose 6-phosphate + Orthophosphate (R00762, EC 3.1.3.11). Catalysed by fructose-1,6-bisphosphatase I: DRN02_017170, DRN02_018105; fructose-1,6-bisphosphatase II / sedoheptulose-1,7-bisphosphatase: glpX (DRN02_010530).

Shikimate pathway, phosphoenolpyruvate + erythrose-4P => chorismate (module M00022, complete in this genome):
1) Phosphoenolpyruvate + D-Erythrose 4-phosphate <=> 2-Dehydro-3-deoxy-D-arabino-heptonate 7-phosphate. Phosphoenolpyruvate + D-Erythrose 4-phosphate + H2O <=> 2-Dehydro-3-deoxy-D-arabino-heptonate 7-phosphate + Orthophosphate (R01826, EC 2.5.1.54). Catalysed by 3-deoxy-7-phosphoheptulonate synthase: DRN02_018640.
2) 2-Dehydro-3-deoxy-D-arabino-heptonate 7-phosphate <=> 3-Dehydroquinate. 2-Dehydro-3-deoxy-D-arabino-heptonate 7-phosphate <=> 3-Dehydroquinate + Orthophosphate (R03083, EC 4.2.3.4). Catalysed by 3-dehydroquinate synthase: DRN02_002320.
3) 3-Dehydroquinate <=> 3-Dehydroshikimate. 3-Dehydroquinate <=> 3-Dehydroshikimate + H2O (R03084, EC 4.2.1.10). Catalysed by 3-dehydroquinate dehydratase II: aroQ (DRN02_001135).
4) 3-Dehydroshikimate <=> Shikimate. Shikimate + NADP+ <=> 3-Dehydroshikimate + NADPH + H+ (R02413, EC 1.1.1.25). Catalysed by shikimate dehydrogenase: aroE (DRN02_013530), DRN02_016515.
5) Shikimate <=> Shikimate 3-phosphate. ATP + Shikimate <=> ADP + Shikimate 3-phosphate (R02412, EC 2.7.1.71). Catalysed by shikimate kinase: DRN02_002325.
6) Shikimate 3-phosphate <=> 5-O-(1-Carboxyvinyl)-3-phosphoshikimate. Phosphoenolpyruvate + Shikimate 3-phosphate <=> Orthophosphate + 5-O-(1-Carboxyvinyl)-3-phosphoshikimate (R03460, EC 2.5.1.19). Catalysed by 3-phosphoshikimate 1-carboxyvinyltransferase: aroA (DRN02_001270).
7) 5-O-(1-Carboxyvinyl)-3-phosphoshikimate <=> Chorismate. 5-O-(1-Carboxyvinyl)-3-phosphoshikimate <=> Chorismate + Orthophosphate (R01714, EC 4.2.3.5). Catalysed by chorismate synthase: DRN02_009365.

UDP-MurNAc biosynthesis, Fru-6P => UDP-MurNAc (module M00995, complete in this genome):
1) D-Fructose 6-phosphate <=> D-Glucosamine 6-phosphate. L-Glutamine + D-Fructose 6-phosphate <=> L-Glutamate + D-Glucosamine 6-phosphate (R00768, EC 2.6.1.16). Catalysed by glutamine---fructose-6-phosphate transaminase (isomerizing): glmS (DRN02_002990), DRN02_006035.
2) D-Glucosamine 6-phosphate <=> alpha-D-Glucosamine 1-phosphate. alpha-D-Glucosamine 1-phosphate <=> D-Glucosamine 6-phosphate (R02060, EC 5.4.2.10). Catalysed by phosphoglucosamine mutase: DRN02_011690.
3) alpha-D-Glucosamine 1-phosphate <=> N-Acetyl-alpha-D-glucosamine 1-phosphate. Acetyl-CoA + alpha-D-Glucosamine 1-phosphate <=> CoA + N-Acetyl-alpha-D-glucosamine 1-phosphate (R05332, EC 2.3.1.157). Catalysed by bifunctional UDP-N-acetylglucosamine pyrophosphorylase / glucosamine-1-phosphate N-acetyltransferase: glmU (DRN02_002985).
4) N-Acetyl-alpha-D-glucosamine 1-phosphate <=> UDP-N-acetyl-alpha-D-glucosamine. UTP + N-Acetyl-alpha-D-glucosamine 1-phosphate <=> Diphosphate + UDP-N-acetyl-alpha-D-glucosamine (R00416, EC 2.7.7.23). Catalysed by bifunctional UDP-N-acetylglucosamine pyrophosphorylase / glucosamine-1-phosphate N-acetyltransferase: glmU.
5) UDP-N-acetyl-alpha-D-glucosamine <=> UDP-N-acetyl-3-(1-carboxyvinyl)-D-glucosamine. Phosphoenolpyruvate + UDP-N-acetyl-alpha-D-glucosamine <=> UDP-N-acetyl-3-(1-carboxyvinyl)-D-glucosamine + Orthophosphate (R00660, EC 2.5.1.7). Catalysed by UDP-N-acetylglucosamine 1-carboxyvinyltransferase: murA (DRN02_012840).
6) UDP-N-acetyl-3-(1-carboxyvinyl)-D-glucosamine <=> UDP-N-acetylmuramate. UDP-N-acetylmuramate + NAD+ <=> UDP-N-acetyl-3-(1-carboxyvinyl)-D-glucosamine + NADH + H+ (R03191, EC 1.3.1.98). Catalysed by UDP-N-acetylmuramate dehydrogenase: murB (DRN02_008070). Alternatively: UDP-N-acetylmuramate + NADP+ <=> UDP-N-acetyl-3-(1-carboxyvinyl)-D-glucosamine + NADPH + H+ (R03192, EC 1.3.1.98). Catalysed by UDP-N-acetylmuramate dehydrogenase: murB.

Tryptophan biosynthesis, chorismate => tryptophan (module M00023, complete in this genome):
1) Chorismate <=> Anthranilate. Chorismate + Ammonia <=> Anthranilate + Pyruvate + H2O (R00985, EC 4.1.3.27). Catalysed by anthranilate synthase component I: trpE (DRN02_005640); anthranilate synthase component II: DRN02_005650. Alternatively: Chorismate + L-Glutamine <=> Anthranilate + Pyruvate + L-Glutamate (R00986, EC 4.1.3.27). Catalysed by anthranilate synthase component I: trpE; anthranilate synthase component II: DRN02_005650.
2) Anthranilate <=> N-(5-Phospho-D-ribosyl)anthranilate. N-(5-Phospho-D-ribosyl)anthranilate + Diphosphate <=> Anthranilate + 5-Phospho-alpha-D-ribose 1-diphosphate (R01073, EC 2.4.2.18). Catalysed by anthranilate phosphoribosyltransferase: trpD (DRN02_005655).
3) N-(5-Phospho-D-ribosyl)anthranilate <=> 1-(2-Carboxyphenylamino)-1-deoxy-D-ribulose 5-phosphate (R03509, EC 5.3.1.24). Catalysed by phosphoribosylanthranilate isomerase: DRN02_003275.
4) 1-(2-Carboxyphenylamino)-1-deoxy-D-ribulose 5-phosphate <=> Indoleglycerol phosphate. 1-(2-Carboxyphenylamino)-1-deoxy-D-ribulose 5-phosphate <=> Indoleglycerol phosphate + CO2 + H2O (R03508, EC 4.1.1.48). Catalysed by indole-3-glycerol phosphate synthase: trpC (DRN02_005660).
5) Indoleglycerol phosphate <=> L-Tryptophan. L-Serine + Indoleglycerol phosphate <=> L-Tryptophan + D-Glyceraldehyde 3-phosphate + H2O (R02722, EC 4.2.1.20). Catalysed by tryptophan synthase alpha chain: DRN02_003265, DRN02_004625; tryptophan synthase beta chain: trpB (DRN02_003270), trpB (DRN02_004620).

Ornithine biosynthesis, glutamate => ornithine (module M00028, complete in this genome):
1) L-Glutamate <=> N-Acetyl-L-glutamate. Acetyl-CoA + L-Glutamate <=> CoA + N-Acetyl-L-glutamate (R00259, EC 2.3.1.1). Catalysed by glutamate N-acetyltransferase / amino-acid N-acetyltransferase: argJ (DRN02_005480).
2) N-Acetyl-L-glutamate <=> N-Acetyl-L-glutamate 5-phosphate. ATP + N-Acetyl-L-glutamate <=> ADP + N-Acetyl-L-glutamate 5-phosphate (R02649, EC 2.7.2.8). Catalysed by acetylglutamate kinase: argB (DRN02_012750).
3) N-Acetyl-L-glutamate 5-phosphate <=> N-Acetyl-L-glutamate 5-semialdehyde. N-Acetyl-L-glutamate 5-semialdehyde + Orthophosphate + NADP+ <=> N-Acetyl-L-glutamate 5-phosphate + NADPH + H+ (R03443, EC 1.2.1.38). Catalysed by N-acetyl-gamma-glutamyl-phosphate reductase: argC (DRN02_001890).
4) N-Acetyl-L-glutamate 5-semialdehyde <=> N-Acetylornithine. N-Acetylornithine + 2-Oxoglutarate <=> N-Acetyl-L-glutamate 5-semialdehyde + L-Glutamate (R02283, EC 2.6.1.11). Catalysed by acetylornithine/N-succinyldiaminopimelate aminotransferase: DRN02_004610, DRN02_016755.
5) N-Acetylornithine <=> L-Ornithine. N-Acetylornithine + H2O <=> Acetate + L-Ornithine (R00669, EC 3.5.1.16). Catalysed by acetylornithine deacetylase: argE (DRN02_017450). Alternatively: N-Acetylornithine + L-Glutamate <=> L-Ornithine + N-Acetyl-L-glutamate (R02282, EC 2.3.1.35). Catalysed by glutamate N-acetyltransferase / amino-acid N-acetyltransferase: argJ.

Glyoxylate cycle (module M00012, complete in this genome):
1) Acetyl-CoA + Oxaloacetate <=> Citrate. Reaction R00351 (DRN02_005690), as in step 1 of module M00009.
2) Citrate <=> cis-Aconitate. Reaction R01325 (acnA), as in step 2 of module M00009.
3) cis-Aconitate <=> Isocitrate. Reaction R01900 (acnA), as in step 2 of module M00009.
4) Isocitrate <=> Glyoxylate. Isocitrate <=> Succinate + Glyoxylate (R00479, EC 4.1.3.1). Catalysed by isocitrate/methylisocitrate lyase: aceA (DRN02_018010).
5) Acetyl-CoA + Glyoxylate <=> (S)-Malate. (S)-Malate + CoA <=> Acetyl-CoA + H2O + Glyoxylate (R00472, EC 2.3.3.9). Catalysed by malate synthase: DRN02_003025.
6) (S)-Malate <=> Oxaloacetate. Reaction R00342 (mdh), as in step 10 of module M00009.

Threonine biosynthesis, aspartate => homoserine => threonine (module M00018, complete in this genome):
1) L-Aspartate <=> 4-Phospho-L-aspartate. Reaction R00480 (DRN02_013930), as in step 1 of module M00016.
2) 4-Phospho-L-aspartate <=> L-Aspartate 4-semialdehyde. Reaction R02291 (DRN02_005575), as in step 2 of module M00016.
3) L-Aspartate 4-semialdehyde <=> L-Homoserine. L-Homoserine + NAD+ <=> L-Aspartate 4-semialdehyde + NADH + H+ (R01773, EC 1.1.1.3). Catalysed by homoserine dehydrogenase: DRN02_010295. Alternatively: L-Homoserine + NADP+ <=> L-Aspartate 4-semialdehyde + NADPH + H+ (R01775, EC 1.1.1.3). Catalysed by homoserine dehydrogenase: DRN02_010295.
4) L-Homoserine <=> O-Phospho-L-homoserine. ATP + L-Homoserine <=> ADP + O-Phospho-L-homoserine (R01771, EC 2.7.1.39). Catalysed by homoserine kinase type II: thrB (DRN02_008600).
5) O-Phospho-L-homoserine <=> L-Threonine. O-Phospho-L-homoserine + H2O <=> L-Threonine + Orthophosphate (R01466, EC 4.2.3.1). Catalysed by threonine synthase: DRN02_010610, DRN02_013815.

Lycopene biosynthesis, geranylgeranyl-PP => lycopene (module M00097, complete in this genome):
1) Geranylgeranyl diphosphate <=> Prephytoene diphosphate. 2 Geranylgeranyl diphosphate <=> Diphosphate + Prephytoene diphosphate (R02065, EC 2.5.1.32). Catalysed by 15-cis-phytoene synthase: DRN02_004275, DRN02_014695.
2) Prephytoene diphosphate <=> 15-cis-Phytoene. Prephytoene diphosphate <=> Diphosphate + 15-cis-Phytoene (R04218, EC 2.5.1.32). Catalysed by 15-cis-phytoene synthase: DRN02_004275, DRN02_014695.
3) 15-cis-Phytoene <=> 15,9'-dicis-Phytofluene. Reaction R09653. No gene is listed for this step.
4) 15,9'-dicis-Phytofluene <=> 9,15,9'-tricis-zeta-Carotene. Reaction R09654. No gene is listed for this step.
5) 9,15,9'-tricis-zeta-Carotene <=> 9,9'-dicis-zeta-Carotene. Reaction R09655. No gene is listed for this step.
6) 9,9'-dicis-zeta-Carotene <=> 7,9,9'-tricis-Neurosporene. Reaction R09656. No gene is listed for this step.
7) 7,9,9'-tricis-Neurosporene <=> 7,9,7',9'-tetracis-Lycopene. Reaction R09658. No gene is listed for this step.
8) 7,9,7',9'-tetracis-Lycopene <=> Lycopene. Reaction R07512. No gene is listed for this step.
9) From the product of step 2: 15-cis-Phytoene <=> all-trans-Phytofluene. 15-cis-Phytoene + Acceptor <=> all-trans-Phytofluene + Reduced acceptor (R09692, EC 1.3.99.28, 1.3.99.29, 1.3.99.31). Catalysed by phytoene desaturase: DRN02_014715.
10) all-trans-Phytofluene <=> all-trans-zeta-Carotene. all-trans-Phytofluene + Acceptor <=> all-trans-zeta-Carotene + Reduced acceptor (R04787, EC 1.3.99.28, 1.3.99.29, 1.3.99.31). Catalysed by phytoene desaturase: DRN02_014715.
11) all-trans-zeta-Carotene <=> all-trans-Neurosporene. all-trans-zeta-Carotene + Reduced acceptor + Oxygen <=> all-trans-Neurosporene + 2 H2O + Acceptor (R04798, EC 1.3.99.26, 1.3.99.28, 1.3.99.31). Catalysed by phytoene desaturase: DRN02_014715.
12) all-trans-Neurosporene <=> Lycopene. all-trans-Neurosporene + Reduced acceptor + Oxygen <=> Lycopene + Acceptor + 2 H2O (R04800, EC 1.3.99.26, 1.3.99.31). Catalysed by phytoene desaturase: DRN02_014715.

Trehalose biosynthesis, D-glucose-1P => trehalose (module M00565, complete in this genome):
1) D-Glucose 1-phosphate <=> ADP-glucose. ATP + D-Glucose 1-phosphate <=> Diphosphate + ADP-glucose (R00948, EC 2.7.7.27). Catalysed by glucose-1-phosphate adenylyltransferase: glgC (DRN02_009735).
2) ADP-glucose <=> Amylose. ADP-glucose + Amylose <=> ADP + Amylose (R02421, EC 2.4.1.21). Catalysed by starch synthase: glgA (DRN02_009740).
3) Amylose <=> Starch (R02110, EC 2.4.1.18). Catalysed by 1,4-alpha-glucan branching enzyme: glgB (DRN02_009730).
4) Starch <=> Maltodextrin. Starch + n H2O <=> (n+1) Maltodextrin (R11261, EC 3.2.1.68). Catalysed by isoamylase: glgX (DRN02_003080).
5) Maltodextrin <=> 1-alpha-D-[(1->4)-alpha-D-Glucosyl](n-1)-alpha-D-glucopyranoside (R01824, EC 5.4.99.15). Catalysed by (1->4)-alpha-D-glucan 1-alpha-D-glucosylmutase: treY (DRN02_003065).
6) 1-alpha-D-[(1->4)-alpha-D-Glucosyl](n-1)-alpha-D-glucopyranoside <=> alpha,alpha-Trehalose. 1-alpha-D-[(1->4)-alpha-D-Glucosyl](n-1)-alpha-D-glucopyranoside + H2O <=> alpha,alpha-Trehalose + Maltodextrin (R11256, EC 3.2.1.141). Catalysed by maltooligosyltrehalose trehalohydrolase: treZ (DRN02_003075).

Pyrimidine deoxyribonucleotide biosynthesis, UDP => dTTP (module M00938, complete in this genome):
1) UDP <=> dUDP. Reaction R02018 (DRN02_010220, DRN02_010240), as in step 7 of module M00053.
2) dUDP <=> dUTP. Reaction R02331 (DRN02_003545), as in step 8 of module M00053.
3) dUTP <=> dUMP. dUTP + H2O <=> dUMP + Diphosphate (R02100, EC 3.6.1.23). Catalysed by dUTP diphosphatase: DRN02_018715.
4) dUMP <=> dTMP. dUMP + 5,10-Methylenetetrahydrofolate <=> Dihydrofolate + dTMP (R02101, EC 2.1.1.45). Catalysed by thymidylate synthase: DRN02_010445.
5) dTMP <=> dTDP. ATP + dTMP <=> ADP + dTDP (R02094, EC 2.7.4.9). Catalysed by dTMP kinase: DRN02_015960.
6) dTDP <=> dTTP. ATP + dTDP <=> ADP + dTTP (R02093, EC 2.7.4.6). Catalysed by nucleoside-diphosphate kinase: DRN02_003545.

Adenine ribonucleotide degradation, AMP => Urate (module M00958, complete in this genome):
1) AMP <=> IMP. Reaction R00181. No gene is listed for this step.
2) IMP <=> Inosine. IMP + H2O <=> Inosine + Orthophosphate (R01126, EC 3.1.3.5). Catalysed by 5'/3'-nucleotidase: surE (DRN02_001655).
3) From the substrate of step 1: AMP <=> Adenosine. AMP + H2O <=> Adenosine + Orthophosphate (R00183, EC 3.1.3.5). Catalysed by 5'/3'-nucleotidase: surE.
4) Adenosine <=> Inosine. Adenosine + H2O <=> Inosine + Ammonia (R01560, EC 3.5.4.4). Catalysed by purine-nucleoside/S-methyl-5'-thioadenosine phosphorylase / adenosine deaminase: pgeF (DRN02_011890).
5) Inosine <=> Hypoxanthine. Inosine + Orthophosphate <=> Hypoxanthine + alpha-D-Ribose 1-phosphate (R01863, EC 2.4.2.1). Catalysed by purine-nucleoside/S-methyl-5'-thioadenosine phosphorylase / adenosine deaminase: pgeF.
6) Hypoxanthine <=> Xanthine. Hypoxanthine + NAD+ + H2O <=> Xanthine + NADH + H+ (R01768, EC 1.17.1.4). Catalysed by xanthine dehydrogenase YagR molybdenum-binding subunit: DRN02_004740, DRN02_016185; xanthine dehydrogenase YagS FAD-binding subunit: DRN02_004735, DRN02_016190; xanthine dehydrogenase YagT iron-sulfur-binding subunit: DRN02_004730, DRN02_016195.
7) Xanthine <=> Urate. Xanthine + NAD+ + H2O <=> Urate + NADH + H+ (R02103, EC 1.17.1.4). Catalysed by xanthine dehydrogenase YagR molybdenum-binding subunit: DRN02_004740, DRN02_016185; xanthine dehydrogenase YagS FAD-binding subunit: DRN02_004735, DRN02_016190; xanthine dehydrogenase YagT iron-sulfur-binding subunit: DRN02_004730, DRN02_016195.

Guanine ribonucleotide biosynthesis, IMP => GDP,GTP (module M00050, complete in this genome):
1) IMP <=> Xanthosine 5'-phosphate. IMP + NAD+ + H2O <=> Xanthosine 5'-phosphate + NADH + H+ (R01130, EC 1.1.1.205). Catalysed by IMP dehydrogenase: guaB (DRN02_003590).
2) Xanthosine 5'-phosphate <=> GMP. ATP + Xanthosine 5'-phosphate + Ammonia <=> AMP + Diphosphate + GMP (R01230, EC 6.3.5.2). Catalysed by GMP synthase (glutamine-hydrolysing): DRN02_004580, guaA (DRN02_017140). Alternatively: ATP + Xanthosine 5'-phosphate + L-Glutamine + H2O <=> AMP + Diphosphate + GMP + L-Glutamate (R01231, EC 6.3.5.2). Catalysed by GMP synthase (glutamine-hydrolysing): DRN02_004580, guaA.
3) GMP <=> GDP. ATP + GMP <=> ADP + GDP (R00332, EC 2.7.4.8). Catalysed by guanylate kinase: DRN02_008810.
4) GDP <=> GTP. ATP + GDP <=> ADP + GTP (R00330, EC 2.7.4.6). Catalysed by nucleoside-diphosphate kinase: DRN02_003545.

Pyrimidine ribonucleotide biosynthesis, UMP => UDP/UTP,CDP/CTP (module M00052, complete in this genome):
1) UMP <=> UDP. ATP + UMP <=> ADP + UDP (R00158, EC 2.7.4.22). Catalysed by uridylate kinase: DRN02_004870.
2) UDP <=> UTP. ATP + UDP <=> ADP + UTP (R00156, EC 2.7.4.6). Catalysed by nucleoside-diphosphate kinase: DRN02_003545.
3) UTP <=> CTP. ATP + UTP + Ammonia <=> ADP + Orthophosphate + CTP (R00571, EC 6.3.4.2). Catalysed by CTP synthase: DRN02_001910. Alternatively: ATP + UTP + L-Glutamine + H2O <=> ADP + Orthophosphate + CTP + L-Glutamate (R00573, EC 6.3.4.2). Catalysed by CTP synthase: DRN02_001910.
4) CTP <=> CDP. ATP + CDP <=> ADP + CTP (R00570, EC 2.7.4.6). Catalysed by nucleoside-diphosphate kinase: DRN02_003545.

Tyrosine degradation, tyrosine => homogentisate (module M00044, complete in this genome):
1) L-Tyrosine <=> 3-(4-Hydroxyphenyl)pyruvate. L-Tyrosine + 2-Oxoglutarate <=> 3-(4-Hydroxyphenyl)pyruvate + L-Glutamate (R00734, EC 2.6.1.1, 2.6.1.57, 2.6.1.9). Catalysed by aspartate aminotransferase: DRN02_013750; histidinol-phosphate aminotransferase: DRN02_004575, DRN02_013035; aromatic-amino-acid transaminase: DRN02_002220.
2) 3-(4-Hydroxyphenyl)pyruvate <=> Homogentisate. 3-(4-Hydroxyphenyl)pyruvate + Oxygen <=> Homogentisate + CO2 (R02521, EC 1.13.11.27). Catalysed by 4-hydroxyphenylpyruvate dioxygenase: hppD (DRN02_002785).
3) Homogentisate <=> 4-Maleylacetoacetate. Homogentisate + Oxygen <=> 4-Maleylacetoacetate (R02519, EC 1.13.11.5). Catalysed by homogentisate 1,2-dioxygenase: DRN02_002780.
4) 4-Maleylacetoacetate <=> 4-Fumarylacetoacetate (R03181, EC 5.2.1.2). Catalysed by maleylacetoacetate isomerase: maiA (DRN02_002775).
5) 4-Fumarylacetoacetate <=> Acetoacetate + Fumarate. Acetoacetate + Fumarate <=> 4-Fumarylacetoacetate + H2O (R01364, EC 3.7.1.2). Catalysed by fumarylacetoacetate (FAA) hydrolase: DRN02_013780.

NAD biosynthesis, aspartate => quinolinate => NAD (module M00115, complete in this genome):
1) L-Aspartate <=> Iminoaspartate. L-Aspartate + Oxygen <=> Iminoaspartate + Hydrogen peroxide (R00481, EC 1.4.3.16). Catalysed by L-aspartate oxidase: DRN02_012705.
2) Iminoaspartate <=> Quinolinate. Quinolinate + 2 H2O + Orthophosphate <=> Iminoaspartate + Glycerone phosphate (R04292, EC 2.5.1.72). Catalysed by quinolinate synthase: nadA (DRN02_001220).
3) Quinolinate <=> Nicotinate D-ribonucleotide. Nicotinate D-ribonucleotide + Diphosphate + CO2 <=> Quinolinate + 5-Phospho-alpha-D-ribose 1-diphosphate (R03348, EC 2.4.2.19). Catalysed by nicotinate-nucleotide pyrophosphorylase (carboxylating): nadC (DRN02_001225).
4) Nicotinate D-ribonucleotide <=> Deamino-NAD+. ATP + Nicotinate D-ribonucleotide <=> Diphosphate + Deamino-NAD+ (R03005, EC 2.7.7.18). Catalysed by nicotinate-nucleotide adenylyltransferase: DRN02_009945.
5) Deamino-NAD+ <=> NAD+. ATP + Deamino-NAD+ + L-Glutamine + H2O <=> AMP + Diphosphate + NAD+ + L-Glutamate (R00257, EC 6.3.5.1). Catalysed by NAD+ synthase (glutamine-hydrolysing): DRN02_003810.
